# Biosynthesis of amino acids - Rhizobium acidisoli
KEGG pathway rad01230
Organism: Rhizobium acidisoli (Prokaryotes > Bacteria > Alphaproteobacteria > Rhizobium)
Derived from the reference map by orthology, which does not show that the pathway is active here.
Class: Pathway map

This map presents a modular architecture of the biosynthesis pathways of twenty amino acids, which may be viewed as consisting of the core part and its extensions. The core part is the KEGG module for conversion of three-carbon compounds from glyceraldehyde-3P to pyruvate, together with the pathways around serine and glycine. This KEGG module is the most conserved one in the KEGG MODULE database and is found in almost all the completely sequenced genomes. The extensions are the pathways containing the reaction modules RM001, RM033, RM032, and RM002 for biosynthesis of branched-chain amino acids (left) and basic amino acids (bottom), and the pathways for biosynthesis of histidine and aromatic amino acids (top right). It is interesting to note that the so-called essential amino acids that cannot be synthesized in human and other organisms generally appear in these extensions. Furthermore, the bottom extension of basic amino acids appears to be most divergent containing multiple pathways for lysine biosynthesis and multiple gene sets for arginine biosynthesis.

Valine/isoleucine biosynthesis, pyruvate => valine / 2-oxobutanoate => isoleucine (module M00019, complete in this genome):
1. Pyruvate => (S)-2-Acetolactate. (S)-2-Acetolactate + CO2 <=> 2 Pyruvate (R00226, EC 2.2.1.6). Catalysed by acetolactate synthase I/II/III large subunit: CO657_10720, ilvB (CO657_11950), CO657_12820, CO657_13310, CO657_21620, CO657_26745, CO657_32830; acetolactate synthase I/III small subunit: ilvN (CO657_12815).
2. (S)-2-Acetolactate <=> 3-Hydroxy-3-methyl-2-oxobutanoic acid (R05071, EC 1.1.1.86). Catalysed by ketol-acid reductoisomerase: ilvC (CO657_12615).
3. 3-Hydroxy-3-methyl-2-oxobutanoic acid => (R)-2,3-Dihydroxy-3-methylbutanoate. (R)-2,3-Dihydroxy-3-methylbutanoate + NADP+ <=> 3-Hydroxy-3-methyl-2-oxobutanoic acid + NADPH + H+ (R04440, EC 1.1.1.86). Catalysed by ketol-acid reductoisomerase: ilvC.
Alternative to steps 2-3: (S)-2-Acetolactate => (R)-2,3-Dihydroxy-3-methylbutanoate. (R)-2,3-Dihydroxy-3-methylbutanoate + NADP+ <=> (S)-2-Acetolactate + NADPH + H+ (R04439, EC 1.1.1.86). Catalysed by ketol-acid reductoisomerase: ilvC.
4. (R)-2,3-Dihydroxy-3-methylbutanoate => 3-Methyl-2-oxobutanoic acid. (R)-2,3-Dihydroxy-3-methylbutanoate <=> 3-Methyl-2-oxobutanoic acid + H2O (R04441, EC 4.2.1.9). Catalysed by dihydroxy-acid dehydratase: CO657_06850.
5. 3-Methyl-2-oxobutanoic acid <=> L-Valine. L-Valine + 2-Oxoglutarate <=> 3-Methyl-2-oxobutanoic acid + L-Glutamate (R01214, EC 2.6.1.42). Catalysed by branched-chain amino acid aminotransferase: CO657_04455, CO657_12580.
6. New starting compound: 2-Oxobutanoate => (S)-2-Aceto-2-hydroxybutanoate. Pyruvate + 2-Oxobutanoate <=> (S)-2-Aceto-2-hydroxybutanoate + CO2 (R08648, EC 2.2.1.6). Catalysed by acetolactate synthase I/II/III large subunit: CO657_10720, ilvB, CO657_12820, CO657_13310, CO657_21620, CO657_26745, CO657_32830; acetolactate synthase I/III small subunit: ilvN.
7. (S)-2-Aceto-2-hydroxybutanoate <=> (R)-3-Hydroxy-3-methyl-2-oxopentanoate (R05069, EC 1.1.1.86). Catalysed by ketol-acid reductoisomerase: ilvC.
8. (R)-3-Hydroxy-3-methyl-2-oxopentanoate => (R)-2,3-Dihydroxy-3-methylpentanoate. (R)-2,3-Dihydroxy-3-methylpentanoate + NADP+ <=> (R)-3-Hydroxy-3-methyl-2-oxopentanoate + NADPH + H+ (R05068, EC 1.1.1.86). Catalysed by ketol-acid reductoisomerase: ilvC.
9. (R)-2,3-Dihydroxy-3-methylpentanoate => (S)-3-Methyl-2-oxopentanoic acid. (R)-2,3-Dihydroxy-3-methylpentanoate <=> (S)-3-Methyl-2-oxopentanoic acid + H2O (R05070, EC 4.2.1.9). Catalysed by dihydroxy-acid dehydratase: CO657_06850.
10. (S)-3-Methyl-2-oxopentanoic acid <=> L-Isoleucine. L-Isoleucine + 2-Oxoglutarate <=> (S)-3-Methyl-2-oxopentanoic acid + L-Glutamate (R02199, EC 2.6.1.42). Catalysed by branched-chain amino acid aminotransferase: CO657_04455, CO657_12580.

Lysine biosynthesis, succinyl-DAP pathway, aspartate => lysine (module M00016, complete in this genome):
1. L-Aspartate => 4-Phospho-L-aspartate. ATP + L-Aspartate <=> ADP + 4-Phospho-L-aspartate (R00480, EC 2.7.2.4). Catalysed by aspartate kinase: CO657_18125, CO657_24940.
2. 4-Phospho-L-aspartate => L-Aspartate 4-semialdehyde. L-Aspartate 4-semialdehyde + Orthophosphate + NADP+ <=> 4-Phospho-L-aspartate + NADPH + H+ (R02291, EC 1.2.1.11). Catalysed by aspartate-semialdehyde dehydrogenase: CO657_20085.
3. L-Aspartate 4-semialdehyde => (2S,4S)-4-Hydroxy-2,3,4,5-tetrahydrodipicolinate. L-Aspartate 4-semialdehyde + Pyruvate <=> (2S,4S)-4-Hydroxy-2,3,4,5-tetrahydrodipicolinate + H2O (R10147, EC 4.3.3.7). Catalysed by 4-hydroxy-tetrahydrodipicolinate synthase: CO657_05270, dapA (CO657_06895), CO657_12830, CO657_18770, CO657_26315, CO657_26450, CO657_27250, dapA (CO657_27730), CO657_27855, CO657_28035, CO657_28690, CO657_35460.
4. (2S,4S)-4-Hydroxy-2,3,4,5-tetrahydrodipicolinate => 2,3,4,5-Tetrahydrodipicolinate. 2,3,4,5-Tetrahydrodipicolinate + NAD+ + H2O <=> (2S,4S)-4-Hydroxy-2,3,4,5-tetrahydrodipicolinate + NADH + H+ (R04198, EC 1.17.1.8). Catalysed by 4-hydroxy-tetrahydrodipicolinate reductase: CO657_11760, CO657_21280. Alternatively: 2,3,4,5-Tetrahydrodipicolinate + NADP+ + H2O <=> (2S,4S)-4-Hydroxy-2,3,4,5-tetrahydrodipicolinate + NADPH + H+ (R04199, EC 1.17.1.8). Catalysed by 4-hydroxy-tetrahydrodipicolinate reductase: CO657_11760, CO657_21280.
5. 2,3,4,5-Tetrahydrodipicolinate => N-Succinyl-2-L-amino-6-oxoheptanedioate. Succinyl-CoA + 2,3,4,5-Tetrahydrodipicolinate + H2O <=> CoA + N-Succinyl-2-L-amino-6-oxoheptanedioate (R04365, EC 2.3.1.117). Catalysed by 2,3,4,5-tetrahydropyridine-2,6-dicarboxylate N-succinyltransferase: dapD (CO657_00315).
6. N-Succinyl-2-L-amino-6-oxoheptanedioate => N-Succinyl-LL-2,6-diaminoheptanedioate. N-Succinyl-LL-2,6-diaminoheptanedioate + 2-Oxoglutarate <=> N-Succinyl-2-L-amino-6-oxoheptanedioate + L-Glutamate (R04475, EC 2.6.1.17). Catalysed by acetylornithine/N-succinyldiaminopimelate aminotransferase: CO657_00885.
7. N-Succinyl-LL-2,6-diaminoheptanedioate => LL-2,6-Diaminoheptanedioate. N-Succinyl-LL-2,6-diaminoheptanedioate + H2O <=> Succinate + LL-2,6-Diaminoheptanedioate (R02734, EC 3.5.1.18). Catalysed by succinyl-diaminopimelate desuccinylase: CO657_00310.
8. LL-2,6-Diaminoheptanedioate <=> meso-2,6-Diaminoheptanedioate (R02735, EC 5.1.1.7). Catalysed by diaminopimelate epimerase: CO657_19180.
9. meso-2,6-Diaminoheptanedioate => L-Lysine. meso-2,6-Diaminoheptanedioate <=> L-Lysine + CO2 (R00451, EC 4.1.1.20). Catalysed by diaminopimelate decarboxylase: lysA (CO657_18345).

Histidine biosynthesis, PRPP => histidine (module M00026, complete in this genome):
1. 5-Phospho-alpha-D-ribose 1-diphosphate => 1-(5-Phospho-D-ribosyl)-ATP. 1-(5-Phospho-D-ribosyl)-ATP + Diphosphate <=> ATP + 5-Phospho-alpha-D-ribose 1-diphosphate (R01071, EC 2.4.2.17). Catalysed by ATP phosphoribosyltransferase: CO657_02440; ATP phosphoribosyltransferase regulatory subunit: CO657_02435.
2. 1-(5-Phospho-D-ribosyl)-ATP => Phosphoribosyl-AMP. 1-(5-Phospho-D-ribosyl)-ATP + H2O <=> Phosphoribosyl-AMP + Diphosphate (R04035, EC 3.6.1.31). Catalysed by phosphoribosyl-ATP pyrophosphohydrolase: CO657_20430.
3. Phosphoribosyl-AMP => 5-(5-Phospho-D-ribosylaminoformimino)-1-(5-phosphoribosyl)-imidazole-4-carboxamide. Phosphoribosyl-AMP + H2O <=> 5-(5-Phospho-D-ribosylaminoformimino)-1-(5-phosphoribosyl)-imidazole-4-carboxamide (R04037, EC 3.5.4.19). Catalysed by phosphoribosyl-AMP cyclohydrolase: hisI (CO657_09290).
4. 5-(5-Phospho-D-ribosylaminoformimino)-1-(5-phosphoribosyl)-imidazole-4-carboxamide <=> N-(5'-Phospho-D-1'-ribulosylformimino)-5-amino-1-(5''-phospho-D-ribosyl)-4-imidazolecarboxamide (R04640, EC 5.3.1.16). Catalysed by phosphoribosylformimino-5-aminoimidazole carboxamide ribotide isomerase: CO657_20440.
5. N-(5'-Phospho-D-1'-ribulosylformimino)-5-amino-1-(5''-phospho-D-ribosyl)-4-imidazolecarboxamide => D-erythro-1-(Imidazol-4-yl)glycerol 3-phosphate. N-(5'-Phospho-D-1'-ribulosylformimino)-5-amino-1-(5''-phospho-D-ribosyl)-4-imidazolecarboxamide + L-Glutamine <=> D-erythro-1-(Imidazol-4-yl)glycerol 3-phosphate + 1-(5'-Phosphoribosyl)-5-amino-4-imidazolecarboxamide + L-Glutamate (R04558, EC 4.3.2.10). Catalysed by imidazole glycerol-phosphate synthase subunit HisF: hisF (CO657_20435); imidazole glycerol-phosphate synthase subunit HisH: hisH (CO657_20455).
6. D-erythro-1-(Imidazol-4-yl)glycerol 3-phosphate => 3-(Imidazol-4-yl)-2-oxopropyl phosphate. D-erythro-1-(Imidazol-4-yl)glycerol 3-phosphate <=> 3-(Imidazol-4-yl)-2-oxopropyl phosphate + H2O (R03457, EC 4.2.1.19). Catalysed by imidazoleglycerol-phosphate dehydratase: hisB (CO657_20465).
7. 3-(Imidazol-4-yl)-2-oxopropyl phosphate => L-Histidinol phosphate. L-Histidinol phosphate + 2-Oxoglutarate <=> 3-(Imidazol-4-yl)-2-oxopropyl phosphate + L-Glutamate (R03243, EC 2.6.1.9). Catalysed by histidinol-phosphate aminotransferase: CO657_05160, CO657_18420, CO657_19590, hisC (CO657_25185).
8. L-Histidinol phosphate => L-Histidinol. L-Histidinol phosphate + H2O <=> L-Histidinol + Orthophosphate (R03013, EC 3.1.3.15). Catalysed by histidinol-phosphatase: hisN (CO657_17095).
9. L-Histidinol => L-Histidinal. L-Histidinol + NAD+ <=> L-Histidinal + NADH + H+ (R03012, EC 1.1.1.23). Catalysed by histidinol dehydrogenase: hisD (CO657_01250).
10. L-Histidinal => L-Histidine. L-Histidinal + H2O + NAD+ <=> L-Histidine + NADH + H+ (R01163, EC 1.1.1.23). Catalysed by histidinol dehydrogenase: hisD.

Shikimate pathway, phosphoenolpyruvate + erythrose-4P => chorismate (module M00022, complete in this genome):
1. Phosphoenolpyruvate + D-Erythrose 4-phosphate => 2-Dehydro-3-deoxy-D-arabino-heptonate 7-phosphate. Phosphoenolpyruvate + D-Erythrose 4-phosphate + H2O <=> 2-Dehydro-3-deoxy-D-arabino-heptonate 7-phosphate + Orthophosphate (R01826, EC 2.5.1.54). Catalysed by 3-deoxy-7-phosphoheptulonate synthase: CO657_10045, CO657_10080.
2. 2-Dehydro-3-deoxy-D-arabino-heptonate 7-phosphate => 3-Dehydroquinate. 2-Dehydro-3-deoxy-D-arabino-heptonate 7-phosphate <=> 3-Dehydroquinate + Orthophosphate (R03083, EC 4.2.3.4). Catalysed by 3-dehydroquinate synthase: CO657_18495.
3. 3-Dehydroquinate => 3-Dehydroshikimate. 3-Dehydroquinate <=> 3-Dehydroshikimate + H2O (R03084, EC 4.2.1.10). Catalysed by 3-dehydroquinate dehydratase II: aroQ (CO657_07815), CO657_31675.
4. 3-Dehydroshikimate => Shikimate. Shikimate + NADP+ <=> 3-Dehydroshikimate + NADPH + H+ (R02413, EC 1.1.1.25). Catalysed by shikimate dehydrogenase: CO657_20245.
5. Shikimate => Shikimate 3-phosphate. ATP + Shikimate <=> ADP + Shikimate 3-phosphate (R02412, EC 2.7.1.71). Catalysed by shikimate kinase: CO657_18500.
6. Shikimate 3-phosphate => 5-O-(1-Carboxyvinyl)-3-phosphoshikimate. Phosphoenolpyruvate + Shikimate 3-phosphate <=> Orthophosphate + 5-O-(1-Carboxyvinyl)-3-phosphoshikimate (R03460, EC 2.5.1.19). Catalysed by 3-phosphoshikimate 1-carboxyvinyltransferase: aroA (CO657_02750).
7. 5-O-(1-Carboxyvinyl)-3-phosphoshikimate => Chorismate. 5-O-(1-Carboxyvinyl)-3-phosphoshikimate <=> Chorismate + Orthophosphate (R01714, EC 4.2.3.5). Catalysed by chorismate synthase: CO657_03085.

Tryptophan biosynthesis, chorismate => tryptophan (module M00023, complete in this genome):
1. Chorismate => Anthranilate. Chorismate + Ammonia <=> Anthranilate + Pyruvate + H2O (R00985, EC 4.1.3.27). Catalysed by anthranilate synthase: CO657_14380. Alternatively: Chorismate + L-Glutamine <=> Anthranilate + Pyruvate + L-Glutamate (R00986, EC 4.1.3.27). Catalysed by anthranilate synthase: CO657_14380.
2. Anthranilate => N-(5-Phospho-D-ribosyl)anthranilate. N-(5-Phospho-D-ribosyl)anthranilate + Diphosphate <=> Anthranilate + 5-Phospho-alpha-D-ribose 1-diphosphate (R01073, EC 2.4.2.18). Catalysed by anthranilate phosphoribosyltransferase: trpD (CO657_09140).
3. N-(5-Phospho-D-ribosyl)anthranilate <=> 1-(2-Carboxyphenylamino)-1-deoxy-D-ribulose 5-phosphate (R03509, EC 5.3.1.24). Catalysed by phosphoribosylanthranilate isomerase: CO657_20325.
4. 1-(2-Carboxyphenylamino)-1-deoxy-D-ribulose 5-phosphate => Indoleglycerol phosphate. 1-(2-Carboxyphenylamino)-1-deoxy-D-ribulose 5-phosphate <=> Indoleglycerol phosphate + CO2 + H2O (R03508, EC 4.1.1.48). Catalysed by indole-3-glycerol phosphate synthase: trpC (CO657_09145).
5. Indoleglycerol phosphate => L-Tryptophan. L-Serine + Indoleglycerol phosphate <=> L-Tryptophan + D-Glyceraldehyde 3-phosphate + H2O (R02722, EC 4.2.1.20). Catalysed by tryptophan synthase alpha chain: CO657_20335; tryptophan synthase beta chain: trpB (CO657_20330).

Ornithine biosynthesis, glutamate => ornithine (module M00028, complete in this genome):
1. L-Glutamate => N-Acetyl-L-glutamate. Acetyl-CoA + L-Glutamate <=> CoA + N-Acetyl-L-glutamate (R00259, EC 2.3.1.1). Catalysed by glutamate N-acetyltransferase / amino-acid N-acetyltransferase: argJ (CO657_18185).
2. N-Acetyl-L-glutamate => N-Acetyl-L-glutamate 5-phosphate. ATP + N-Acetyl-L-glutamate <=> ADP + N-Acetyl-L-glutamate 5-phosphate (R02649, EC 2.7.2.8). Catalysed by acetylglutamate kinase: argB (CO657_00360).
3. N-Acetyl-L-glutamate 5-phosphate => N-Acetyl-L-glutamate 5-semialdehyde. N-Acetyl-L-glutamate 5-semialdehyde + Orthophosphate + NADP+ <=> N-Acetyl-L-glutamate 5-phosphate + NADPH + H+ (R03443, EC 1.2.1.38). Catalysed by N-acetyl-gamma-glutamyl-phosphate reductase: argC (CO657_06180).
4. N-Acetyl-L-glutamate 5-semialdehyde => N-Acetylornithine. N-Acetylornithine + 2-Oxoglutarate <=> N-Acetyl-L-glutamate 5-semialdehyde + L-Glutamate (R02283, EC 2.6.1.11). Catalysed by acetylornithine/N-succinyldiaminopimelate aminotransferase: CO657_00885.
5. N-Acetylornithine => L-Ornithine. N-Acetylornithine + H2O <=> Acetate + L-Ornithine (R00669, EC 3.5.1.16). Catalysed by acetylornithine deacetylase: argE (CO657_33810). Alternatively: N-Acetylornithine + L-Glutamate <=> L-Ornithine + N-Acetyl-L-glutamate (R02282, EC 2.3.1.35). Catalysed by glutamate N-acetyltransferase / amino-acid N-acetyltransferase: argJ.

Glycolysis, core module involving three-carbon compounds (module M00002, complete in this genome):
1. Glycerone phosphate <=> D-Glyceraldehyde 3-phosphate. D-Glyceraldehyde 3-phosphate <=> Glycerone phosphate (R01015, EC 5.3.1.1). Catalysed by triosephosphate isomerase (TIM): CO657_09205.
2. D-Glyceraldehyde 3-phosphate <=> 3-Phospho-D-glyceroyl phosphate. D-Glyceraldehyde 3-phosphate + Orthophosphate + NAD+ <=> 3-Phospho-D-glyceroyl phosphate + NADH + H+ (R01061, EC 1.2.1.12). Catalysed by glyceraldehyde 3-phosphate dehydrogenase (phosphorylating): gap (CO657_16660).
3. 3-Phospho-D-glyceroyl phosphate <=> 3-Phospho-D-glycerate. ATP + 3-Phospho-D-glycerate <=> ADP + 3-Phospho-D-glyceroyl phosphate (R01512, EC 2.7.2.3). Catalysed by phosphoglycerate kinase: pgk (CO657_16675).
4. 3-Phospho-D-glycerate <=> 2-Phospho-D-glycerate. 2-Phospho-D-glycerate <=> 3-Phospho-D-glycerate (R01518, EC 5.4.2.11). Catalysed by 2,3-bisphosphoglycerate-dependent phosphoglycerate mutase: CO657_09985, CO657_21275.
5. 2-Phospho-D-glycerate <=> Phosphoenolpyruvate. 2-Phospho-D-glycerate <=> Phosphoenolpyruvate + H2O (R00658, EC 4.2.1.11). Catalysed by enolase 1/2/3: CO657_08160.
6. Phosphoenolpyruvate => Pyruvate. ATP + Pyruvate <=> ADP + Phosphoenolpyruvate (R00200, EC 2.7.1.40). Catalysed by pyruvate kinase: pyk (CO657_16920).

Threonine biosynthesis, aspartate => homoserine => threonine (module M00018, complete in this genome):
1. L-Aspartate => 4-Phospho-L-aspartate. Reaction R00480 (CO657_18125, CO657_24940), as in step 1 of module M00016.
2. 4-Phospho-L-aspartate => L-Aspartate 4-semialdehyde. Reaction R02291 (CO657_20085), as in step 2 of module M00016.
3. L-Aspartate 4-semialdehyde => L-Homoserine. L-Homoserine + NAD+ <=> L-Aspartate 4-semialdehyde + NADH + H+ (R01773, EC 1.1.1.3). Catalysed by homoserine dehydrogenase: CO657_07850, CO657_28660. Alternatively: L-Homoserine + NADP+ <=> L-Aspartate 4-semialdehyde + NADPH + H+ (R01775, EC 1.1.1.3). Catalysed by homoserine dehydrogenase: CO657_07850, CO657_28660.
4. L-Homoserine => O-Phospho-L-homoserine. ATP + L-Homoserine <=> ADP + O-Phospho-L-homoserine (R01771, EC 2.7.1.39). Catalysed by homoserine kinase type II: CO657_03225, CO657_28705.
5. O-Phospho-L-homoserine => L-Threonine. O-Phospho-L-homoserine + H2O <=> L-Threonine + Orthophosphate (R01466, EC 4.2.3.1). Catalysed by threonine synthase: CO657_03345.

Pentose phosphate pathway, non-oxidative phase, fructose-6P => ribose-5P (module M00007, complete in this genome):
1. D-Fructose 6-phosphate + D-Glyceraldehyde 3-phosphate <=> D-Erythrose 4-phosphate + D-Xylulose 5-phosphate (R01067, EC 2.2.1.1). Catalysed by transketolase: CO657_10215, CO657_10220, tkt (CO657_16655), tkt (CO657_24120), CO657_36350, CO657_36355.
2. D-Erythrose 4-phosphate + D-Fructose 6-phosphate <=> Sedoheptulose 7-phosphate + D-Glyceraldehyde 3-phosphate. Sedoheptulose 7-phosphate + D-Glyceraldehyde 3-phosphate <=> D-Erythrose 4-phosphate + D-Fructose 6-phosphate (R08575, EC 2.2.1.2). Catalysed by transaldolase: tal (CO657_17695).
3. Sedoheptulose 7-phosphate + D-Glyceraldehyde 3-phosphate <=> D-Ribose 5-phosphate + D-Xylulose 5-phosphate (R01641, EC 2.2.1.1). Catalysed by transketolase: CO657_10215, CO657_10220, tkt, CO657_36350, CO657_36355.
4. D-Xylulose 5-phosphate <=> D-Ribulose 5-phosphate. D-Ribulose 5-phosphate <=> D-Xylulose 5-phosphate (R01529, EC 5.1.3.1). Catalysed by ribulose-phosphate 3-epimerase: CO657_09630, CO657_26175.
5. D-Ribulose 5-phosphate <=> D-Ribose 5-phosphate. D-Ribose 5-phosphate <=> D-Ribulose 5-phosphate (R01056, EC 5.3.1.6). Catalysed by ribose 5-phosphate isomerase A: rpiA (CO657_10110).

Serine biosynthesis, glycerate-3P => serine (module M00020, complete in this genome):
1. 3-Phospho-D-glycerate <=> 3-Phosphonooxypyruvate. 3-Phospho-D-glycerate + NAD+ <=> 3-Phosphonooxypyruvate + NADH + H+ (R01513, EC 1.1.1.95). Catalysed by D-3-phosphoglycerate dehydrogenase / 2-oxoglutarate reductase: CO657_16420, CO657_23050, CO657_27335.
2. 3-Phosphonooxypyruvate <=> O-Phospho-L-serine. O-Phospho-L-serine + 2-Oxoglutarate <=> 3-Phosphonooxypyruvate + L-Glutamate (R04173, EC 2.6.1.52). Catalysed by phosphoserine aminotransferase: CO657_16425.
3. O-Phospho-L-serine => L-Serine. O-Phospho-L-serine + H2O <=> L-Serine + Orthophosphate (R00582, EC 3.1.3.3). Catalysed by phosphoserine phosphatase: serB (CO657_12850).

Phenylalanine biosynthesis, chorismate => phenylpyruvate => phenylalanine (module M00024, complete in this genome):
1. Chorismate <=> Prephenate (R01715, EC 5.4.99.5). Catalysed by chorismate mutase: CO657_19200.
2. Prephenate => Phenylpyruvate. Prephenate <=> Phenylpyruvate + H2O + CO2 (R01373, EC 4.2.1.51). Catalysed by prephenate dehydratase: CO657_21055.
3. Phenylpyruvate => L-Phenylalanine. L-Phenylalanine + 2-Oxoglutarate <=> Phenylpyruvate + L-Glutamate (R00694, EC 2.6.1.1, 2.6.1.57, 2.6.1.9). Catalysed by aspartate aminotransferase: CO657_14000, CO657_34570; histidinol-phosphate aminotransferase: CO657_05160, CO657_18420, CO657_19590, hisC; aromatic-amino-acid transaminase: CO657_26740.

Tyrosine biosynthesis, chorismate => arogenate => tyrosine (module M00040, complete in this genome):
1. Chorismate => Prephenate. Reaction R01715 (CO657_19200), as in step 1 of module M00024.
2. Prephenate => L-Arogenate. Oxaloacetate + L-Arogenate <=> L-Aspartate + Prephenate (R01731, EC 2.6.1.57). Catalysed by aromatic-amino-acid transaminase: CO657_26740.
3. L-Arogenate => L-Tyrosine. L-Arogenate + NAD+ <=> L-Tyrosine + CO2 + NADH + H+ (R00732, EC 1.3.1.43). Catalysed by cyclohexadieny/prephenate dehydrogenase: CO657_18415.

Citrate cycle, first carbon oxidation, oxaloacetate => 2-oxoglutarate (module M00010, complete in this genome):
1. Oxaloacetate + Acetyl-CoA => Citrate. Citrate + CoA <=> Acetyl-CoA + H2O + Oxaloacetate (R00351, EC 2.3.3.1). Catalysed by citrate synthase: gltA (CO657_08135), CO657_09180, CO657_09185.
2. Citrate => Isocitrate. Citrate <=> cis-Aconitate + H2O (R01325, EC 4.2.1.3). Catalysed by aconitate hydratase: acnA (CO657_02995), acnA (CO657_19130). Then: Isocitrate <=> cis-Aconitate + H2O (R01900, EC 4.2.1.3). Catalysed by aconitate hydratase: acnA. Alternatively: Citrate <=> Isocitrate (R01324, EC 4.2.1.3). Catalysed by aconitate hydratase: acnA.
3. Isocitrate => 2-Oxoglutarate. Isocitrate + NADP+ <=> Oxalosuccinate + NADPH + H+ (R01899, EC 1.1.1.42). Catalysed by isocitrate dehydrogenase: CO657_09800. Then: Oxalosuccinate <=> 2-Oxoglutarate + CO2 (R00268, EC 1.1.1.42). Catalysed by isocitrate dehydrogenase: CO657_09800. Alternatively: Isocitrate + NADP+ <=> 2-Oxoglutarate + CO2 + NADPH + H+ (R00267, EC 1.1.1.42). Catalysed by isocitrate dehydrogenase: CO657_09800.

Proline biosynthesis, glutamate => proline (module M00015, complete in this genome):
1. L-Glutamate => L-Glutamyl 5-phosphate. ATP + L-Glutamate <=> ADP + L-Glutamyl 5-phosphate (R00239, EC 2.7.2.11). Catalysed by glutamate 5-kinase: CO657_19920.
2. L-Glutamyl 5-phosphate => L-Glutamate 5-semialdehyde. L-Glutamate 5-semialdehyde + Orthophosphate + NADP+ <=> L-Glutamyl 5-phosphate + NADPH + H+ (R03313, EC 1.2.1.41). Catalysed by glutamate-5-semialdehyde dehydrogenase: CO657_19925.
3. L-Glutamate 5-semialdehyde => (S)-1-Pyrroline-5-carboxylate. L-Glutamate 5-semialdehyde <=> (S)-1-Pyrroline-5-carboxylate + H2O (R03314). Non-enzymatic.
4. (S)-1-Pyrroline-5-carboxylate => L-Proline. L-Proline + NADP+ <=> (S)-1-Pyrroline-5-carboxylate + NADPH + H+ (R01251, EC 1.5.1.2). Catalysed by pyrroline-5-carboxylate reductase: CO657_14090, CO657_27760.

Arginine biosynthesis, ornithine => arginine (module M00844, complete in this genome):
1. Carbamoyl phosphate + L-Ornithine => L-Citrulline. Carbamoyl phosphate + L-Ornithine <=> Orthophosphate + L-Citrulline (R01398, EC 2.1.3.3). Catalysed by ornithine carbamoyltransferase: argF (CO657_00890), CO657_17180.
2. L-Citrulline + L-Aspartate => N-(L-Arginino)succinate. ATP + L-Citrulline + L-Aspartate <=> AMP + Diphosphate + N-(L-Arginino)succinate (R01954, EC 6.3.4.5). Catalysed by argininosuccinate synthase: CO657_11695, CO657_19030.
3. N-(L-Arginino)succinate => L-Arginine + Fumarate. N-(L-Arginino)succinate <=> Fumarate + L-Arginine (R01086, EC 4.3.2.1). Catalysed by argininosuccinate lyase: argH (CO657_18335).

Cysteine biosynthesis, serine => cysteine (module M00021, complete in this genome):
1. L-Serine => O-Acetyl-L-serine. L-Serine + Acetyl-CoA <=> O-Acetyl-L-serine + CoA (R00586, EC 2.3.1.30). Catalysed by serine O-acetyltransferase: cysE (CO657_07995), cysE (CO657_17415), CO657_23745.
2. O-Acetyl-L-serine + Hydrogen sulfide => L-Cysteine. O-Acetyl-L-serine + Hydrogen sulfide <=> L-Cysteine + Acetate (R00897, EC 2.5.1.47). Catalysed by cysteine synthase: CO657_07305, cysK (CO657_22125).

Methionine biosynthesis, aspartate => homoserine => methionine (module M00017, partly present):
1. L-Aspartate => 4-Phospho-L-aspartate. Reaction R00480 (CO657_18125, CO657_24940), as in step 1 of module M00016.
2. 4-Phospho-L-aspartate => L-Aspartate 4-semialdehyde. Reaction R02291 (CO657_20085), as in step 2 of module M00016.
3. L-Aspartate 4-semialdehyde => L-Homoserine. Reaction R01773 (CO657_07850, CO657_28660), as in step 3 of module M00018. Alternatively: Reaction R01775 (CO657_07850, CO657_28660), as in step 3 of module M00018.
4. L-Homoserine => O-Succinyl-L-homoserine. Succinyl-CoA + L-Homoserine <=> CoA + O-Succinyl-L-homoserine (R01777, EC 2.3.1.46). Catalysed by homoserine O-succinyltransferase/O-acetyltransferase: CO657_19470.
5. O-Succinyl-L-homoserine => L-Cystathionine. Reaction R03260. No gene is listed for this step.
6. From the product of step 3: L-Homoserine => O-Phospho-L-homoserine. Reaction R01771 (CO657_03225, CO657_28705), as in step 4 of module M00018.
7. O-Phospho-L-homoserine => L-Cystathionine. Reaction R13363. No gene is listed for this step.
8. L-Cystathionine => L-Homocysteine. L-Cystathionine + H2O <=> L-Homocysteine + Ammonia + Pyruvate (R01286, EC 4.4.1.13). Catalysed by cysteine-S-conjugate beta-lyase: CO657_07975.
9. L-Homocysteine => L-Methionine. 5-Methyltetrahydrofolate + L-Homocysteine <=> Tetrahydrofolate + L-Methionine (R00946, EC 2.1.1.13). Catalysed by 5-methyltetrahydrofolate--homocysteine methyltransferase: CO657_13465.

Tyrosine biosynthesis, chorismate => HPP => tyrosine (module M00025, partly present):
1. Chorismate => Prephenate. Reaction R01715 (CO657_19200), as in step 1 of module M00024.
2. Prephenate => 3-(4-Hydroxyphenyl)pyruvate. Prephenate + NAD+ <=> 3-(4-Hydroxyphenyl)pyruvate + CO2 + NADH + H+ (R01728, EC 1.3.1.12). Catalysed by cyclohexadieny/prephenate dehydrogenase: CO657_18415.
3. 3-(4-Hydroxyphenyl)pyruvate => L-Tyrosine. L-Tyrosine + 2-Oxoglutarate <=> 3-(4-Hydroxyphenyl)pyruvate + L-Glutamate (R00734, EC 2.6.1.1, 2.6.1.57, 2.6.1.9). Catalysed by aspartate aminotransferase: CO657_14000, CO657_34570; histidinol-phosphate aminotransferase: CO657_05160, CO657_18420, CO657_19590, hisC; aromatic-amino-acid transaminase: CO657_26740.

Isoleucine biosynthesis, pyruvate => 2-oxobutanoate (module M00535, partly present):
1. Pyruvate => (R)-2-Methylmalate. Reaction R07399. No gene is listed for this step.
2. (R)-2-Methylmalate => 2-Methylmaleate. (R)-2-Methylmalate <=> 2-Methylmaleate + H2O (R03896, EC 4.2.1.35). Catalysed by 3-isopropylmalate/(R)-2-methylmalate dehydratase large subunit: leuC (CO657_19240); 3-isopropylmalate/(R)-2-methylmalate dehydratase small subunit: leuD (CO657_20035).
3. 2-Methylmaleate => D-erythro-3-Methylmalate. 2-Methylmaleate + H2O <=> D-erythro-3-Methylmalate (R03898, EC 4.2.1.35). Catalysed by 3-isopropylmalate/(R)-2-methylmalate dehydratase large subunit: leuC; 3-isopropylmalate/(R)-2-methylmalate dehydratase small subunit: leuD.
4. D-erythro-3-Methylmalate => 2-Oxobutanoate. 2-Oxobutanoate + CO2 + NADH + H+ <=> D-erythro-3-Methylmalate + NAD+ (R00994, EC 1.1.1.85). Catalysed by 3-isopropylmalate dehydrogenase: CO657_03005, leuB (CO657_20045), CO657_24090.

Further reactions:
N-Acetyl-L-citrulline => L-Citrulline. N-Acetyl-L-citrulline + H2O <=> Acetate + L-Citrulline (R09107, EC 3.5.1.16). Catalysed by acetylornithine deacetylase: argE.
L-Threonine => 2-Oxobutanoate. L-Threonine <=> 2-Oxobutanoate + Ammonia (R00996, EC 4.3.1.19). Catalysed by threonine dehydratase: ilvA (CO657_07215), CO657_16885, eutB (CO657_26075), CO657_33775; L-serine/L-threonine ammonia-lyase: CO657_20040.
L-Methionine => S-Adenosyl-L-methionine. Orthophosphate + Diphosphate + S-Adenosyl-L-methionine <=> ATP + L-Methionine + H2O (R00177, EC 2.5.1.6). Catalysed by S-adenosylmethionine synthetase: CO657_00065.
S-Adenosyl-L-homocysteine => S-Ribosyl-L-homocysteine. S-Adenosyl-L-homocysteine + H2O <=> S-Ribosyl-L-homocysteine + Adenine (R00194, EC 3.2.2.9). Catalysed by adenosylhomocysteine nucleosidase: CO657_21970.
L-Arginine => L-Ornithine + Urea. L-Arginine + H2O <=> L-Ornithine + Urea (R00551, EC 3.5.3.1). Catalysed by arginase: rocF (CO657_18635).
D-Fructose 1,6-bisphosphate <=> D-Glyceraldehyde 3-phosphate. D-Fructose 1,6-bisphosphate <=> Glycerone phosphate + D-Glyceraldehyde 3-phosphate (R01068, EC 4.1.2.13). Catalysed by fructose-bisphosphate aldolase, class I: CO657_16680; fructose-bisphosphate aldolase, class II: CO657_24130; fructose-bisphosphate aldolase, class I: CO657_26205.
L-Arogenate => L-Phenylalanine. L-Arogenate <=> L-Phenylalanine + H2O + CO2 (R00691, EC 4.2.1.51). Catalysed by prephenate dehydratase: CO657_21055.
D-Ribose 5-phosphate => 5-Phospho-alpha-D-ribose 1-diphosphate. ATP + D-Ribose 5-phosphate <=> AMP + 5-Phospho-alpha-D-ribose 1-diphosphate (R01049, EC 2.7.6.1). Catalysed by ribose-phosphate pyrophosphokinase: CO657_14130.
L-Aspartate 4-semialdehyde => L-2,4-Diaminobutanoate. L-Glutamate + L-Aspartate 4-semialdehyde <=> 2-Oxoglutarate + L-2,4-Diaminobutanoate (R06977, EC 2.6.1.76). Catalysed by diaminobutyrate-2-oxoglutarate transaminase: ectB (CO657_25170).
Pyruvate => Oxaloacetate. ATP + Pyruvate + HCO3- <=> ADP + Orthophosphate + Oxaloacetate (R00344, EC 6.4.1.1). Catalysed by pyruvate carboxylase: pyc (CO657_19635).
3-Methyl-2-oxobutanoic acid => alpha-Isopropylmalate. alpha-Isopropylmalate + CoA <=> Acetyl-CoA + 3-Methyl-2-oxobutanoic acid + H2O (R01213, EC 2.3.3.13). Catalysed by 2-isopropylmalate synthase: CO657_05475, leuA (CO657_14335).
alpha-Isopropylmalate => (2R,3S)-3-Isopropylmalate. (2R,3S)-3-Isopropylmalate <=> alpha-Isopropylmalate (R10170, EC 4.2.1.33). Catalysed by 3-isopropylmalate/(R)-2-methylmalate dehydratase large subunit: leuC; 3-isopropylmalate/(R)-2-methylmalate dehydratase small subunit: leuD.
(2R,3S)-3-Isopropylmalate => 4-Methyl-2-oxopentanoate. (2R,3S)-3-Isopropylmalate + NAD+ <=> 4-Methyl-2-oxopentanoate + CO2 + NADH + H+ (R10052, EC 1.1.1.85). Catalysed by 3-isopropylmalate dehydrogenase: CO657_03005, leuB, CO657_24090.
L-Aspartate <=> Oxaloacetate. L-Aspartate + 2-Oxoglutarate <=> Oxaloacetate + L-Glutamate (R00355, EC 2.6.1.1). Catalysed by aspartate aminotransferase: CO657_14000, CO657_34570.
L-Glutamate => L-Glutamine. ATP + L-Glutamate + Ammonia <=> ADP + Orthophosphate + L-Glutamine (R00253, EC 6.3.1.2). Catalysed by glutamine synthetase: CO657_01905, CO657_05080, glnA (CO657_08705), CO657_13365, CO657_14540.
L-Glutamine => L-Glutamate. 2 L-Glutamate + NADP+ <=> L-Glutamine + 2-Oxoglutarate + NADPH + H+ (R00114, EC 1.4.1.13). Catalysed by glutamate synthase (NADPH) large chain: CO657_17065; glutamate synthase (NADPH) small chain: CO657_17060.
L-Threonine <=> Glycine. L-Threonine <=> Glycine + Acetaldehyde (R00751, EC 4.1.2.48). Catalysed by threonine aldolase: CO657_17070.
Glycine <=> L-Serine. 5,10-Methylenetetrahydrofolate + Glycine + H2O <=> Tetrahydrofolate + L-Serine (R00945, EC 2.1.2.1). Catalysed by glycine hydroxymethyltransferase: CO657_05940.
L-Serine => Pyruvate. L-Serine <=> Pyruvate + Ammonia (R00220, EC 4.3.1.17, 4.3.1.19). Catalysed by L-serine dehydratase: CO657_09350; threonine dehydratase: ilvA, CO657_16885, eutB, CO657_33775; L-serine/L-threonine ammonia-lyase: CO657_20040.
(S)-1-Pyrroline-5-carboxylate => L-Proline. L-Proline + NAD+ <=> (S)-1-Pyrroline-5-carboxylate + NADH + H+ (R01248, EC 1.5.1.2). Catalysed by pyrroline-5-carboxylate reductase: CO657_14090, CO657_27760.
O-Phospho-L-serine => L-Cysteine. O-Phospho-L-serine + Hydrogen sulfide <=> L-Cysteine + Orthophosphate (R07274, EC 2.5.1.47). Catalysed by cysteine synthase: CO657_07305, cysK.
L-Phenylalanine => L-Tyrosine. Tetrahydrobiopterin + L-Phenylalanine + Oxygen <=> Dihydrobiopterin + L-Tyrosine + H2O (R01795, EC 1.14.16.1). Catalysed by phenylalanine-4-hydroxylase: CO657_07070.
L-Histidinol => L-Histidine. L-Histidinol + 2 NAD+ + H2O <=> L-Histidine + 2 NADH + 2 H+ (R01158, EC 1.1.1.23). Catalysed by histidinol dehydrogenase: hisD.
L-Leucine <=> 4-Methyl-2-oxopentanoate. L-Leucine + 2-Oxoglutarate <=> 4-Methyl-2-oxopentanoate + L-Glutamate (R01090, EC 2.6.1.42). Catalysed by branched-chain amino acid aminotransferase: CO657_04455, CO657_12580.

Modules complete in this genome:
Valine/isoleucine biosynthesis, pyruvate => valine / 2-oxobutanoate => isoleucine (M00019)
Serine biosynthesis, glycerate-3P => serine (M00020)
Cysteine biosynthesis, serine => cysteine (M00021)
Shikimate pathway, phosphoenolpyruvate + erythrose-4P => chorismate (M00022)
Tryptophan biosynthesis, chorismate => tryptophan (M00023)
Phenylalanine biosynthesis, chorismate => phenylpyruvate => phenylalanine (M00024)
Histidine biosynthesis, PRPP => histidine (M00026)
Ornithine biosynthesis, glutamate => ornithine (M00028)
Tyrosine biosynthesis, chorismate => arogenate => tyrosine (M00040)
Citrate cycle, first carbon oxidation, oxaloacetate => 2-oxoglutarate (M00010)
Glycolysis, core module involving three-carbon compounds (M00002)
PRPP biosynthesis, ribose-5P => PRPP (M00005)
Pentose phosphate pathway, non-oxidative phase, fructose-6P => ribose-5P (M00007)
Proline biosynthesis, glutamate => proline (M00015)
Lysine biosynthesis, succinyl-DAP pathway, aspartate => lysine (M00016)
Threonine biosynthesis, aspartate => homoserine => threonine (M00018)
Isoleucine biosynthesis, threonine => 2-oxobutanoate => isoleucine (M00570)
Leucine biosynthesis, 2-oxoisovalerate => 2-oxoisocaproate (M00432)
Arginine biosynthesis, ornithine => arginine (M00844)
